aerobic respiration I (cytochrome c) in an organism or community that the file does not name
Subsystem of 2_Group2_ENRICHMENT (AuReMe/MeneVal), a genome-scale metabolic model of an organism or community that the file does not name. It holds 4 reactions and 36 genes.
The model file names no subsystems; reactions are grouped by the subsystem or pathway that their identifiers have in BiGG, VMH, KEGG or MetaCyc, so a group may be only a fragment of its pathway.

- 4 a reduced c-type cytochrome [extracellular] + 8 H+ [cytosol] + dioxygen [cytosol] -> 2 H2O [cytosol] + 4 H+ [extracellular] + 4 an oxidized c-type cytochrome [extracellular]. CYTOCHROME-C-OXIDASE-RXN, encoded by (c3316) or (c2943) or (c2159) or (c1733) or (c5414).
- 5 H+ [cytosol] + a ubiquinone [cytosol] + NADH [cytosol] <-> NAD+ [cytosol] + an ubiquinol [cytosol] + 4 H+ [extracellular]. NADH dehydrogenase I, encoded by (c2819) or (c2828) or (c2822) or (c2827) or (c2829) or (c2817) or (c2824) or (c2825) or (c2826) or (c2818) or (c2821) or (c2823) or (c2820) or (c1382) or (c1002) or (c1364) or (c3713) or (c5021 and c5299) or (c0420).
- NAD(P)H + H+ + an electron-transfer quinone -> NAD(P)+ + an electron-transfer quinol in the cytosol. Quinone oxidoreductase, encoded by (c3768) or (c5020).
- succinate + a ubiquinone -> fumarate + an ubiquinol in the cytosol. Succinate dehydrogenase flavoprotein subunit, encoded by (c5241) or (c5242) or (c0802) or (c0801) or (c0798) or (c0131) or (c5239) or (c0800) or (c5240).